# Two-component system - Clostridium sp. MF28
KEGG pathway clom02020
Organism: Clostridium sp. MF28 (Prokaryotes > Bacteria > Clostridia > Clostridium)
Derived from the reference map by orthology, which does not show that the pathway is active here.
Only part of this genome's gene assignments is listed here.
Class: Environmental Information Processing > Signal transduction

Two-component signal transduction systems enable bacteria to sense, respond, and adapt to changes in their environment or in their intracellular state. Each two-component system consists of a sensor protein-histidine kinase (HK) and a response regulator (RR). In the prototypical two-component pathway, the sensor HK phosphorylates its own conserved His residue in response to a signal(s) in the environment. Subsequently, the phosphoryl group of HK is transferred onto a specific Asp residue on the RR. The activated RR can then effect changes in cellular physiology, often by regulating gene expression. Two-component pathways thus often enable cells to sense and respond to stimuli by inducing changes in transcription.

Interactions and regulation (reference wiring, genes placed by orthology)
AXY43_09235 [cheR] activates AXY43_03540 [mcp] group (AXY43_03540 [mcp], AXY43_07870 [mcp], AXY43_10360 [mcp], AXY43_12225 [mcp], AXY43_15620 [mcp], AXY43_15660 [mcp]) by methylation.

Genes
AXY43_09235: chemotaxis protein [K00575; EC 2.1.1.80]
AXY43_06245: acetyl-CoA acetyltransferase [K00626; EC 2.3.1.9]
AXY43_22045: potassium-transporting ATPase subunit B [K01547; EC 7.2.2.6]
AXY43_22760: flagellar motor protein MotA [K02556]
AXY43_03540: chemotaxis protein [K03406]
AXY43_07870: chemotaxis protein [K03406]
AXY43_10360: chemotaxis protein [K03406]
AXY43_12225: chemotaxis protein [K03406]
AXY43_15620: chemotaxis protein [K03406]
AXY43_15660: chemotaxis protein [K03406]
AXY43_09760: chemotaxis protein CheA [K03407; EC 2.7.13.3]
AXY43_11435: histidine kinase [K07718; EC 2.7.13.3]
AXY43_21620: histidine kinase [K07718; EC 2.7.13.3]
AXY43_08120: accessory regulator AgrB [K07813]
AXY43_09870: D-alanine--poly(phosphoribitol) ligase subunit 2 [K14188; EC 6.1.1.13]
